A KEGG organism pathway
Organism: Xanthomonas theicola (Prokaryotes > Bacteria > other Gammaproteobacteria > Xanthomonas)
Projected from a reference pathway through KEGG orthologs, so not all of it need apply to this organism.
Only part of this genome's gene assignments is listed here. (part 7 of 8)

[Further reactions]
* Heme <=> Heme O. Heme + H2O + trans,trans-Farnesyl diphosphate <=> Heme O + Diphosphate (R07411, EC 2.5.1.141). Catalysed by heme o synthase: G4Q83_19405.
* Heme O <=> Heme A. Heme O + H2O + 2 Acceptor <=> Heme A + 2 Reduced acceptor (R07412, EC 1.17.99.9). Catalysed by heme a synthase: G4Q83_19400.
* Hydroxyproline <=> L-1-Pyrroline-3-hydroxy-5-carboxylate. Hydroxyproline + NAD+ <=> L-1-Pyrroline-3-hydroxy-5-carboxylate + NADH + H+ (R03291, EC 1.5.1.2). Catalysed by pyrroline-5-carboxylate reductase: G4Q83_03815.
* Hydroxyproline <=> L-1-Pyrroline-3-hydroxy-5-carboxylate. Hydroxyproline + NADP+ <=> L-1-Pyrroline-3-hydroxy-5-carboxylate + NADPH + H+ (R03293, EC 1.5.1.2). Catalysed by pyrroline-5-carboxylate reductase: G4Q83_03815.
* alpha-D-Ribose 1-phosphate <=> D-Ribose 5-phosphate (R01057, EC 5.4.2.2). Catalysed by phosphomannomutase / phosphoglucomutase: G4Q83_14390, G4Q83_20705.
* UMP <=> UTP. UTP + H2O <=> UMP + Diphosphate (R00662, EC 3.6.1.9). Catalysed by nucleoside triphosphate diphosphatase: mazG.
* UMP <=> Uridine. UMP + H2O <=> Uridine + Orthophosphate (R00963, EC 3.1.3.5). Catalysed by 5'-nucleotidase: G4Q83_04690; 5'/3'-nucleotidase: surE.
* UMP <=> Uracil. UMP + Diphosphate <=> Uracil + 5-Phospho-alpha-D-ribose 1-diphosphate (R00966, EC 2.4.2.9). Catalysed by uracil phosphoribosyltransferase: upp (G4Q83_12590).
* UMP <=> Uracil. UMP + H2O <=> Uracil + D-Ribose 5-phosphate (R12955, EC 3.2.2.10). Catalysed by pyrimidine/purine-5'-nucleotide nucleosidase: G4Q83_10145.
* Riboflavin <=> FMN. FMN + H2O <=> Riboflavin + Orthophosphate (R00548, EC 3.1.3.102, 3.1.3.2). Catalysed by 4-phytase / acid phosphatase: G4Q83_01245, G4Q83_02555; acid phosphatase (class A): G4Q83_12525, G4Q83_18520, G4Q83_18525; FMN hydrolase / 5-amino-6-(5-phospho-D-ribitylamino)uracil phosphatase: G4Q83_18690.
* Thiamin diphosphate <=> Thiamin monophosphate. Thiamin diphosphate + H2O <=> Thiamin monophosphate + Orthophosphate (R00615, EC 3.6.1.-). Catalysed by ribosome biogenesis GTPase / thiamine phosphate phosphatase: rsgA.
* Thiamin diphosphate <=> Thiamin triphosphate. Thiamin diphosphate + ADP <=> Thiamin triphosphate + AMP (R11319, EC 2.7.4.3). Catalysed by adenylate kinase: G4Q83_16050.
* 1-Phosphatidyl-D-myo-inositol <=> Inositol 1-phosphate. 1-Phosphatidyl-D-myo-inositol + H2O <=> Inositol 1-phosphate + 1,2-Diacyl-sn-glycerol (R03332, EC 3.1.4.3). Catalysed by phospholipase C: G4Q83_08955, G4Q83_21130.
* Inositol 1-phosphate <=> myo-Inositol. Inositol 1-phosphate + H2O <=> myo-Inositol + Orthophosphate (R01185, EC 3.1.3.25). Catalysed by myo-inositol-1(or 4)-monophosphatase: G4Q83_04200, G4Q83_12490.
* Menaquinone <=> Menaquinol. Menaquinone + H+ + NADH <=> Menaquinol + NAD+ (R02964, EC 1.6.5.2). Catalysed by NAD(P)H dehydrogenase (quinone): G4Q83_14750; NAD(P)H dehydrogenase (quinone): wrbA (G4Q83_00015), G4Q83_16695; NAD(P)H dehydrogenase (quinone): G4Q83_02105.
* 2-Polyprenyl-6-methoxyphenol <=> 2-Polyprenyl-6-methoxy-1,4-benzoquinone. 2-Polyprenyl-6-methoxyphenol + Oxygen <=> 2-Polyprenyl-6-methoxy-1,4-benzoquinone + H2O (R08773, EC 1.14.13.-). Catalysed by 2-octaprenyl-6-methoxyphenol hydroxylase: ubiH.
* 2-Polyprenyl-6-methoxy-1,4-benzoquinone <=> 2-Polyprenyl-3-methyl-6-methoxy-1,4-benzoquinone. 2-Polyprenyl-6-methoxy-1,4-benzoquinone + S-Adenosyl-L-methionine <=> 2-Polyprenyl-3-methyl-6-methoxy-1,4-benzoquinone + S-Adenosyl-L-homocysteine (R08774). Catalysed by demethylmenaquinone methyltransferase / 2-methoxy-6-polyprenyl-1,4-benzoquinol methylase: ubiE.
* 2-Polyprenyl-3-methyl-6-methoxy-1,4-benzoquinone <=> 2-Polyprenyl-3-methyl-5-hydroxy-6-methoxy-1,4-benzoquinone. 2-Polyprenyl-3-methyl-6-methoxy-1,4-benzoquinone + Reduced acceptor + Oxygen <=> 2-Polyprenyl-3-methyl-5-hydroxy-6-methoxy-1,4-benzoquinone + Acceptor + H2O (R08775, EC 1.14.13.-). Catalysed by 3-demethoxyubiquinol 3-hydroxylase: G4Q83_21995; 3-demethoxyubiquinol 3-hydroxylase: coq7.
* Links Ubiquinol and Ubiquinone. 2 Ubiquinol + Oxygen + 4 H+ <=> 2 Ubiquinone + 2 H2O + 4 H+ (R11325, EC 7.1.1.7). Catalysed by cytochrome bd ubiquinol oxidase subunit I: G4Q83_18765; cytochrome bd ubiquinol oxidase subunit II: cydB (G4Q83_05425), cydB (G4Q83_18760).
* Links Ubiquinol and Ubiquinone. 2 Ubiquinol + Oxygen + 8 H+ <=> 2 Ubiquinone + 2 H2O + 8 H+ (R11335, EC 7.1.1.3). Catalysed by cytochrome o ubiquinol oxidase subunit II: cyoA (G4Q83_01205); cytochrome o ubiquinol oxidase subunit I: cyoB (G4Q83_01210).
* meso-2,6-Diaminoheptanedioate <=> UDP-N-acetylmuramoyl-L-alanyl-gamma-D-glutamyl-meso-2,6-diaminopimelate. ATP + UDP-N-acetylmuramoyl-L-alanyl-D-glutamate + meso-2,6-Diaminoheptanedioate <=> ADP + Orthophosphate + UDP-N-acetylmuramoyl-L-alanyl-gamma-D-glutamyl-meso-2,6-diaminopimelate (R02788, EC 6.3.2.13). Catalysed by UDP-N-acetylmuramoyl-L-alanyl-D-glutamate--2,6-diaminopimelate ligase: G4Q83_13835.
* UDP-N-acetylmuramoyl-L-alanyl-gamma-D-glutamyl-meso-2,6-diaminopimelate <=> UDP-N-acetylmuramoyl-L-alanyl-D-glutamyl-6-carboxy-L-lysyl-D-alanyl-D-alanine. ATP + UDP-N-acetylmuramoyl-L-alanyl-gamma-D-glutamyl-meso-2,6-diaminopimelate + D-Alanyl-D-alanine <=> ADP + Orthophosphate + UDP-N-acetylmuramoyl-L-alanyl-D-glutamyl-6-carboxy-L-lysyl-D-alanyl-D-alanine (R04617, EC 6.3.2.10). Catalysed by UDP-N-acetylmuramoyl-tripeptide--D-alanyl-D-alanine ligase: murF (G4Q83_13830).
* UDP-N-acetylmuramoyl-L-alanyl-D-glutamyl-6-carboxy-L-lysyl-D-alanyl-D-alanine <=> Undecaprenyl-diphospho-N-acetylmuramoyl-L-alanyl-D-glutamyl-meso-2,6-diaminopimeloyl-D-alanyl-D-alanine. UDP-N-acetylmuramoyl-L-alanyl-D-glutamyl-6-carboxy-L-lysyl-D-alanyl-D-alanine + di-trans,poly-cis-Undecaprenyl phosphate <=> UMP + Undecaprenyl-diphospho-N-acetylmuramoyl-L-alanyl-D-glutamyl-meso-2,6-diaminopimeloyl-D-alanyl-D-alanine (R05630, EC 2.7.8.13). Catalysed by phospho-N-acetylmuramoyl-pentapeptide-transferase: G4Q83_13825.
* Undecaprenyl-diphospho-N-acetylmuramoyl-L-alanyl-D-glutamyl-meso-2,6-diaminopimeloyl-D-alanyl-D-alanine <=> Undecaprenyl-diphospho-N-acetylmuramoyl-(N-acetylglucosamine)-L-alanyl-D-glutamyl-meso-2,6-diaminopimeloyl-D-alanyl-D-alanine. Undecaprenyl-diphospho-N-acetylmuramoyl-L-alanyl-D-glutamyl-meso-2,6-diaminopimeloyl-D-alanyl-D-alanine + UDP-N-acetyl-alpha-D-glucosamine <=> Undecaprenyl-diphospho-N-acetylmuramoyl-(N-acetylglucosamine)-L-alanyl-D-glutamyl-meso-2,6-diaminopimeloyl-D-alanyl-D-alanine + UDP (R05032, EC 2.4.1.227). Catalysed by UDP-N-acetylglucosamine--N-acetylmuramyl-(pentapeptide) pyrophosphoryl-undecaprenol N-acetylglucosamine transferase: murG (G4Q83_13815).
* UDP-glucose <=> D-Glucose 1-phosphate. UDP-glucose + H2O <=> UMP + D-Glucose 1-phosphate (R00287, EC 3.6.1.9). Catalysed by nucleoside triphosphate diphosphatase: mazG.
* alpha,alpha-Trehalose <=> D-Glucose. alpha,alpha-Trehalose + H2O <=> 2 D-Glucose (R00010, EC 3.2.1.28). Catalysed by alpha,alpha-trehalase: treA (G4Q83_17400).
* UDP-glucose <=> alpha,alpha'-Trehalose 6-phosphate. UDP-glucose + alpha-D-Glucose 6-phosphate <=> UDP + alpha,alpha'-Trehalose 6-phosphate (R02737, EC 2.4.1.15). Catalysed by trehalose 6-phosphate synthase: otsA (G4Q83_14050).
* alpha,alpha'-Trehalose 6-phosphate <=> alpha,alpha-Trehalose. alpha,alpha'-Trehalose 6-phosphate + H2O <=> alpha,alpha-Trehalose + Orthophosphate (R02778, EC 3.1.3.12). Catalysed by trehalose 6-phosphate phosphatase: otsB (G4Q83_14040).
* Cellobiose <=> D-Glucose. Cellobiose + H2O <=> 2 D-Glucose (R00306, EC 3.2.1.21). Catalysed by beta-glucosidase: G4Q83_03345, G4Q83_13550, G4Q83_21740.
* Cellulose <=> Cellodextrin. Cellulose + H2O <=> Cellulose + Cellodextrin (R11307, EC 3.2.1.4). Catalysed by endoglucanase: G4Q83_17390.
* Cellodextrin <=> Cellobiose. Cellodextrin + (n-2) H2O <=> (n-2) D-Glucose + Cellobiose (R02887, EC 3.2.1.21). Catalysed by beta-glucosidase: G4Q83_03345, G4Q83_13550, G4Q83_21740.
* Cellodextrin <=> Cellobiose (R11308, EC 3.2.1.4). Catalysed by endoglucanase: G4Q83_17390.
* beta-D-Glucoside <=> D-Glucose. beta-D-Glucoside + H2O <=> D-Glucose + ROH (R03527, EC 3.2.1.21). Catalysed by beta-glucosidase: G4Q83_03345, G4Q83_13550, G4Q83_21740.
* 2,5-Dioxopentanoate <=> 2-Oxoglutarate. 2,5-Dioxopentanoate + NAD+ + H2O <=> 2-Oxoglutarate + NADH + H+ (R11768, EC 1.2.1.-). Catalysed by alpha-ketoglutaric semialdehyde dehydrogenase: G4Q83_06385, G4Q83_21365.
* L-Arabinono-1,4-lactone <=> L-Arabinonate. L-Arabinono-1,4-lactone + H2O <=> L-Arabinonate (R02526, EC 3.1.1.15). Catalysed by L-arabinonolactonase: G4Q83_10565.
* L-Arabinonate <=> 2-Dehydro-3-deoxy-L-arabinonate. L-Arabinonate <=> 2-Dehydro-3-deoxy-L-arabinonate + H2O (R02522, EC 4.2.1.25). Catalysed by L-arabonate dehydrase: G4Q83_01415, G4Q83_21335.
* O-Succinyl-L-homoserine <=> 2-Oxobutanoate. O-Succinyl-L-homoserine + H2O <=> 2-Oxobutanoate + Succinate + Ammonia (R00999, EC 2.5.1.48). Catalysed by cystathionine gamma-synthase: G4Q83_03625.
* O-Succinyl-L-homoserine <=> L-Homocysteine. O-Succinyl-L-homoserine + Hydrogen sulfide <=> L-Homocysteine + Succinate (R01288, EC 2.5.1.48). Catalysed by cystathionine gamma-synthase: G4Q83_03625.
* 3-Oxoadipyl-CoA <=> 3-Oxoadipate. Succinyl-CoA + 3-Oxoadipate <=> Succinate + 3-Oxoadipyl-CoA (R02990, EC 2.8.3.6). Catalysed by 3-oxoadipate CoA-transferase, alpha subunit: G4Q83_18275; 3-oxoadipate CoA-transferase, beta subunit: G4Q83_18270.
* L-Formylkynurenine <=> Formylanthranilate. L-Formylkynurenine + H2O <=> Formylanthranilate + L-Alanine (R03936, EC 3.7.1.3). Catalysed by kynureninase: kynU.
* Anthranilate <=> L-Kynurenine. L-Kynurenine + H2O <=> Anthranilate + L-Alanine (R00987, EC 3.7.1.3). Catalysed by kynureninase: kynU.
* 3-Hydroxyanthranilate <=> Cinnavalininate. 2 3-Hydroxyanthranilate + 4 Oxygen <=> Cinnavalininate + 2 Superoxide + 2 Hydrogen peroxide + 2 H+ (R02670, EC 1.11.1.21, 1.11.1.6). Catalysed by catalase: G4Q83_00760, G4Q83_18680; catalase-peroxidase: katG.
* Nicotinate D-ribonucleotide <=> Nicotinate. Nicotinate D-ribonucleotide + Diphosphate + ADP + Orthophosphate <=> Nicotinate + 5-Phospho-alpha-D-ribose 1-diphosphate + ATP + H2O + H+ (R01724, EC 6.3.4.21). Catalysed by nicotinate phosphoribosyltransferase: pncB (G4Q83_21265).
* Nicotinate D-ribonucleotide <=> Deamino-NAD+. Deamino-NAD+ + H2O <=> AMP + Nicotinate D-ribonucleotide (R03004, EC 3.6.1.22, 3.6.1.9). Catalysed by NAD+ diphosphatase: nudC (G4Q83_20895); nucleoside triphosphate diphosphatase: mazG.
* Nicotinate D-ribonucleotide <=> Nicotinate D-ribonucleoside. Nicotinate D-ribonucleotide + H2O <=> Nicotinate D-ribonucleoside + Orthophosphate (R03346, EC 3.1.3.5). Catalysed by 5'-nucleotidase: G4Q83_04690; 5'/3'-nucleotidase: surE.
* NAD+ <=> NADP+. ATP + NAD+ <=> ADP + NADP+ (R00104, EC 2.7.1.23). Catalysed by NAD+ kinase: G4Q83_04685.
* NAD+ <=> NADP+. NADPH + NAD+ + H+ <=> NADP+ + NADH + H+ (R13176, EC 7.1.1.1). Catalysed by proton-translocating NAD(P)+ transhydrogenase subunit alpha: G4Q83_22165, G4Q83_22185; proton-translocating NAD(P)+ transhydrogenase subunit beta: G4Q83_22190.
* dGDP <=> dGTP. dGTP + Pyruvate <=> dGDP + Phosphoenolpyruvate (R01858, EC 2.7.1.40). Catalysed by pyruvate kinase: pyk.
* dGDP <=> dGMP. ATP + dGMP <=> ADP + dGDP (R02090, EC 2.7.4.8). Catalysed by guanylate kinase: gmk.
* dCDP <=> dCMP. ATP + dCMP <=> ADP + dCDP (R01665, EC 2.7.4.25). Catalysed by CMP/dCMP kinase: G4Q83_08260.
* 4-Methyl-2-oxopentanoate <=> L-Leucine. L-Leucine + H2O + NAD+ <=> 4-Methyl-2-oxopentanoate + Ammonia + NADH + H+ (R01088, EC 1.4.1.9). Catalysed by leucine dehydrogenase: G4Q83_12100.
* Links Enzyme N6-(lipoyl)lysine + 4-Methyl-2-oxopentanoate and [Dihydrolipoyllysine-residue (2-methylpropanoyl)transferase] S-(3-methylbutanoyl)dihydrolipoyllysine. 4-Methyl-2-oxopentanoate + Enzyme N6-(lipoyl)lysine <=> [Dihydrolipoyllysine-residue (2-methylpropanoyl)transferase] S-(3-methylbutanoyl)dihydrolipoyllysine + CO2 (R01702, EC 1.2.4.4). Catalysed by 2-oxoisovalerate dehydrogenase E1 component subunit alpha: pdhA; 2-oxoisovalerate dehydrogenase E1 component subunit beta: G4Q83_17025.
* L-Alanine <=> D-Alanine (R00401, EC 5.1.1.1). Catalysed by alanine racemase: alr (G4Q83_20535).
* 4-Guanidinobutanal <=> 4-Guanidinobutanoate. 4-Guanidinobutanal + NAD+ + H2O <=> 4-Guanidinobutanoate + NADH + H+ (R03177, EC 1.2.1.54). Catalysed by 4-guanidinobutyraldehyde dehydrogenase / NAD-dependent aldehyde dehydrogenase: G4Q83_09765.
* Indole <=> L-Tryptophan. L-Serine + Indole <=> L-Tryptophan + H2O (R00674, EC 4.2.1.20). Catalysed by tryptophan synthase alpha chain: G4Q83_02065; tryptophan synthase beta chain: trpB.
* 3-Dehydroshikimate <=> Shikimate. Shikimate + PQQ <=> 3-Dehydroshikimate + PQQH2 (R02415, EC 1.1.5.8). Catalysed by quinate dehydrogenase (quinone): G4Q83_19750.
* Pyridoxal phosphate <=> Pyridoxamine phosphate. Pyridoxamine phosphate + H2O + Oxygen <=> Pyridoxal phosphate + Ammonia + Hydrogen peroxide (R00277, EC 1.4.3.5). Catalysed by pyridoxamine 5'-phosphate oxidase: pdxH.
* Pyridoxamine phosphate <=> Pyridoxamine. ATP + Pyridoxamine <=> ADP + Pyridoxamine phosphate (R02493, EC 2.7.1.35). Catalysed by pyridoxine kinase: pdxY.
* D-Gluconic acid <=> D-Glucono-1,5-lactone. D-Glucono-1,5-lactone + H2O <=> D-Gluconic acid (R01519, EC 3.1.1.17). Catalysed by gluconolactonase: G4Q83_16530.
* D-Gluconic acid <=> 6-Phospho-D-gluconate. ATP + D-Gluconic acid <=> ADP + 6-Phospho-D-gluconate (R01737, EC 2.7.1.12). Catalysed by gluconokinase: G4Q83_16600.
* O-Phospho-L-serine <=> L-Cysteine. O-Phospho-L-serine + Hydrogen sulfide <=> L-Cysteine + Orthophosphate (R07274, EC 2.5.1.47). Catalysed by cysteine synthase: G4Q83_02900, cysK.
* Tryptamine <=> Indole-3-acetaldehyde. Tryptamine + H2O + Oxygen <=> Indole-3-acetaldehyde + Ammonia + Hydrogen peroxide (R02173, EC 1.4.3.4). Catalysed by monoamine oxidase: G4Q83_01595.
* Thymidine <=> dTMP. ATP + Thymidine <=> ADP + dTMP (R01567, EC 2.7.1.21). Catalysed by thymidine kinase: G4Q83_15665.
* dTTP <=> dTMP. dTTP + H2O <=> dTMP + Diphosphate (R11323, EC 3.6.1.9). Catalysed by nucleoside triphosphate diphosphatase: mazG.
* dTMP <=> Thymine. dTMP + H2O <=> Thymine + 2-Deoxy-D-ribose 1-phosphate (R12956, EC 3.2.2.10). Catalysed by pyrimidine/purine-5'-nucleotide nucleosidase: G4Q83_10145.
* Thymidine <=> dTMP. dTMP + H2O <=> Thymidine + Orthophosphate (R01569, EC 3.1.3.5). Catalysed by 5'-nucleotidase: G4Q83_04690; 5'/3'-nucleotidase: surE.
* 7,8-Diaminononanoate <=> 8-Amino-7-(carboxyamino)nonanoate. 7,8-Diaminononanoate + CO2 <=> 8-Amino-7-(carboxyamino)nonanoate (R12933, EC 6.3.3.3). Catalysed by dethiobiotin synthetase: bioD.
* 3-Hydroxypimeloyl-CoA <=> 3-Oxopimeloyl-CoA. 3-Hydroxypimeloyl-CoA + NAD+ <=> 3-Oxopimeloyl-CoA + NADH + H+ (R05305, EC 1.1.1.35). Catalysed by 3-hydroxyacyl-CoA dehydrogenase / enoyl-CoA hydratase / 3-hydroxybutyryl-CoA epimerase: G4Q83_08430; 3-hydroxyacyl-CoA dehydrogenase: G4Q83_08215.
* 3-Oxopimeloyl-CoA <=> Glutaryl-CoA. 3-Oxopimeloyl-CoA + CoA <=> Glutaryl-CoA + Acetyl-CoA (R05586, EC 2.3.1.16). Catalysed by acetyl-CoA acyltransferase: G4Q83_08220.
* Biotin <=> Biotinyl-5'-AMP. ATP + Biotin <=> Diphosphate + Biotinyl-5'-AMP (R01074, EC 6.3.4.15). Catalysed by BirA family transcriptional regulator, biotin operon repressor / biotin---[acetyl-CoA-carboxylase] ligase: birA (G4Q83_17675).
* Biotinyl-5'-AMP <=> Holo-[carboxylase]. Biotinyl-5'-AMP + Apo-[carboxylase] <=> AMP + Holo-[carboxylase] (R05145, EC 6.3.4.15). Catalysed by BirA family transcriptional regulator, biotin operon repressor / biotin---[acetyl-CoA-carboxylase] ligase: birA.
* HCO3- <=> CO2. HCO3- + H+ <=> CO2 + H2O (R10092, EC 4.2.1.1). Catalysed by carbonic anhydrase: can (G4Q83_07475).
* alpha-Maltose 1-phosphate <=> Amylose. alpha-Maltose 1-phosphate + Amylose(n) <=> Orthophosphate + Amylose(n+2) (R09994, EC 2.4.99.16). Catalysed by starch synthase (maltosyl-transferring): G4Q83_20680.
* Starch <=> Dextrin. Starch <=> Dextrin + Maltose (R02112, EC 3.2.1.1). Catalysed by maltose alpha-D-glucosyltransferase / alpha-amylase: treS (G4Q83_20675).
* Maltodextrin <=> Maltose. Maltodextrin + H2O <=> Maltose (R11262, EC 3.2.1.1). Catalysed by maltose alpha-D-glucosyltransferase / alpha-amylase: treS.
* Maltose <=> alpha,alpha-Trehalose (R01557, EC 5.4.99.16). Catalysed by maltose alpha-D-glucosyltransferase / alpha-amylase: treS.
* Maltose <=> D-Glucose. Amylose + n D-Glucose <=> n Maltose (R05196, EC 2.4.1.25). Catalysed by 4-alpha-glucanotransferase: G4Q83_15225.
* S-Adenosyl-L-homocysteine <=> S-Inosyl-L-homocysteine. S-Adenosyl-L-homocysteine + H2O <=> S-Inosyl-L-homocysteine + Ammonia (R00193, EC 3.5.4.28). Catalysed by 5-methylthioadenosine/S-adenosylhomocysteine deaminase: G4Q83_12460.
* 7,8-Dihydrobiopterin <=> Biopterin. 7,8-Dihydrobiopterin + NADP+ <=> Biopterin + NADPH + H+ (R12644, EC 1.5.1.33). Catalysed by pteridine reductase: G4Q83_19325.
* Tetrahydrobiopterin <=> Biopterin. Tetrahydrobiopterin + 2 NADP+ <=> Biopterin + 2 NADPH + 2 H+ (R01812, EC 1.5.1.33). Catalysed by pteridine reductase: G4Q83_19325.
* Tetrahydrobiopterin <=> 4a-Hydroxytetrahydrobiopterin. L-Phenylalanine + Tetrahydrobiopterin + Oxygen <=> L-Tyrosine + 4a-Hydroxytetrahydrobiopterin (R07211, EC 1.14.16.1). Catalysed by phenylalanine-4-hydroxylase: G4Q83_18485.
* 4a-Hydroxytetrahydrobiopterin <=> Dihydrobiopterin. 4a-Hydroxytetrahydrobiopterin <=> Dihydrobiopterin + H2O (R04734, EC 4.2.1.96). Catalysed by 4a-hydroxytetrahydrobiopterin dehydratase: G4Q83_08350.
* Tetrahydrobiopterin <=> 7,8-Dihydrobiopterin. Tetrahydrobiopterin + NADP+ <=> 7,8-Dihydrobiopterin + NADPH + H+ (R11765, EC 1.5.1.3, 1.5.1.33). Catalysed by dihydrofolate reductase: G4Q83_21940; pteridine reductase: G4Q83_19325.
* Naringenin <=> Naringenin 7-O-beta-D-glucoside. Naringenin 7-O-beta-D-glucoside + H2O <=> Naringenin + beta-D-Glucose (R13081, EC 3.2.1.21). Catalysed by beta-glucosidase: G4Q83_03345, G4Q83_13550, G4Q83_21740.
* Tyramine <=> 4-Hydroxyphenylacetaldehyde. Tyramine + H2O + Oxygen <=> 4-Hydroxyphenylacetaldehyde + Ammonia + Hydrogen peroxide (R02382, EC 1.4.3.4). Catalysed by monoamine oxidase: G4Q83_01595.
* (S)-4-Hydroxymandelonitrile <=> Dhurrin. Dhurrin + H2O <=> (S)-4-Hydroxymandelonitrile + beta-D-Glucose (R10035, EC 3.2.1.21). Catalysed by beta-glucosidase: G4Q83_03345, G4Q83_13550, G4Q83_21740.
* N-Acylsphingosine <=> Glucosylceramide. Glucosylceramide + H2O <=> D-Glucose + N-Acylsphingosine (R01498, EC 3.2.1.45). Catalysed by glucosylceramidase: G4Q83_13560.
* Formaldehyde <=> S-(Hydroxymethyl)glutathione. Glutathione + Formaldehyde <=> S-(Hydroxymethyl)glutathione (R06982, EC 4.4.1.22). Catalysed by S-(hydroxymethyl)glutathione synthase: gfa (G4Q83_19135).
* S-(Hydroxymethyl)glutathione <=> S-Formylglutathione. S-(Hydroxymethyl)glutathione + NAD+ <=> S-Formylglutathione + NADH + H+ (R06983, EC 1.1.1.284). Catalysed by S-(hydroxymethyl)glutathione dehydrogenase / alcohol dehydrogenase: G4Q83_19130.
* S-Formylglutathione <=> Formate. S-Formylglutathione + H2O <=> Formate + Glutathione (R00527, EC 3.1.2.12). Catalysed by S-formylglutathione hydrolase: fghA (G4Q83_19140).
* Molybdoenzyme molybdenum cofactor <=> Guanylyl molybdenum cofactor. Molybdoenzyme molybdenum cofactor + GTP <=> Guanylyl molybdenum cofactor + Diphosphate (R11581, EC 2.7.7.77). Catalysed by molybdenum cofactor guanylyltransferase: G4Q83_08170.
* Molybdoenzyme molybdenum cofactor <=> Cytidylyl molybdenum cofactor. Molybdoenzyme molybdenum cofactor + CTP <=> Cytidylyl molybdenum cofactor + Diphosphate (R11582, EC 2.7.7.76). Catalysed by molybdenum cofactor cytidylyltransferase: G4Q83_02365.
* Dopamine <=> 3,4-Dihydroxyphenylacetaldehyde. Dopamine + H2O + Oxygen <=> 3,4-Dihydroxyphenylacetaldehyde + Ammonia + Hydrogen peroxide (R04300, EC 1.4.3.4). Catalysed by monoamine oxidase: G4Q83_01595.
* 3-Methoxytyramine <=> 3-Methoxy-4-hydroxyphenylacetaldehyde. 3-Methoxytyramine + H2O + Oxygen <=> 3-Methoxy-4-hydroxyphenylacetaldehyde + Hydrogen peroxide + Ammonia (R04890, EC 1.4.3.4). Catalysed by monoamine oxidase: G4Q83_01595.
* Propanoate <=> Propanoyl-CoA. ATP + Propanoate + CoA <=> ADP + Orthophosphate + Propanoyl-CoA (R00920, EC 6.2.1.13). Catalysed by acetate---CoA ligase (ADP-forming): G4Q83_17820.
* Propanoate <=> Propanoyl-CoA. ATP + Propanoate + CoA <=> AMP + Diphosphate + Propanoyl-CoA (R00925, EC 6.2.1.1). Catalysed by acetyl-CoA synthetase: acs.
* D-Tagatose 6-phosphate <=> D-Tagatose 1,6-bisphosphate. D-Tagatose 6-phosphate + ATP <=> D-Tagatose 1,6-bisphosphate + ADP (R03236, EC 2.7.1.11). Catalysed by ATP-dependent phosphofructokinase / diphosphate-dependent phosphofructokinase: G4Q83_16055.
* myo-Inositol 4-phosphate <=> myo-Inositol. myo-Inositol 4-phosphate + H2O <=> myo-Inositol + Orthophosphate (R01186, EC 3.1.3.25). Catalysed by myo-inositol-1(or 4)-monophosphatase: G4Q83_04200, G4Q83_12490.
* N-Carbamoylputrescine <=> Putrescine. N-Carbamoylputrescine + H2O <=> Putrescine + CO2 + Ammonia (R01152, EC 3.5.1.53). Catalysed by N-carbamoylputrescine amidase: G4Q83_08280.
* 4-Aminobutyraldehyde <=> 4-Aminobutanoate. 4-Aminobutyraldehyde + NAD+ + H2O <=> 4-Aminobutanoate + NADH + H+ (R02549, EC 1.2.1.-). Catalysed by 4-guanidinobutyraldehyde dehydrogenase / NAD-dependent aldehyde dehydrogenase: G4Q83_09765.
* Putrescine <=> 4-Aminobutyraldehyde. Putrescine + Pyruvate <=> 4-Aminobutyraldehyde + L-Alanine (R08714, EC 2.6.1.113). Catalysed by putrescine---pyruvate transaminase: G4Q83_10355.
* L-Noradrenaline <=> 3,4-Dihydroxymandelaldehyde. L-Noradrenaline + H2O + Oxygen <=> 3,4-Dihydroxymandelaldehyde + Ammonia + Hydrogen peroxide (R02532, EC 1.4.3.4). Catalysed by monoamine oxidase: G4Q83_01595.
* 3,4-Dihydroxymandelaldehyde <=> L-Adrenaline. L-Adrenaline + H2O + Oxygen <=> 3,4-Dihydroxymandelaldehyde + Methylamine + Hydrogen peroxide (R02919, EC 1.4.3.4). Catalysed by monoamine oxidase: G4Q83_01595.
* L-Metanephrine <=> 3-Methoxy-4-hydroxyphenylglycolaldehyde. L-Metanephrine + H2O + Oxygen <=> 3-Methoxy-4-hydroxyphenylglycolaldehyde + Hydrogen peroxide + Methylamine (R04894, EC 1.4.3.4). Catalysed by monoamine oxidase: G4Q83_01595.
* 3,4-Dihydroxymandelaldehyde <=> 3,4-Dihydroxyphenylethyleneglycol. 3,4-Dihydroxyphenylethyleneglycol + NAD+ <=> 3,4-Dihydroxymandelaldehyde + NADH + H+ (R04880, EC 1.1.1.1). Catalysed by S-(hydroxymethyl)glutathione dehydrogenase / alcohol dehydrogenase: G4Q83_19130.
* L-Normetanephrine <=> 3-Methoxy-4-hydroxyphenylglycolaldehyde. L-Normetanephrine + H2O + Oxygen <=> 3-Methoxy-4-hydroxyphenylglycolaldehyde + Ammonia + Hydrogen peroxide (R04893, EC 1.4.3.4). Catalysed by monoamine oxidase: G4Q83_01595.
* L-Glutamate 5-semialdehyde <=> L-Glutamate. L-Glutamate 5-semialdehyde + NAD+ + H2O <=> L-Glutamate + NADH + H+ (R00245, EC 1.2.1.88). Catalysed by RHH-type transcriptional regulator, proline utilization regulon repressor / proline dehydrogenase / delta 1-pyrroline-5-carboxylate dehydrogenase: putA.
* 3'-Phosphoadenylyl sulfate <=> Adenylyl sulfate. 3'-Phosphoadenylyl sulfate + H2O <=> Adenylyl sulfate + Orthophosphate (R00508, EC 3.1.3.7). Catalysed by 3'(2'), 5'-bisphosphate nucleotidase: cysQ (G4Q83_03415).
* Arabinan <=> L-Arabinose. Arabinan + H2O <=> Arabinan + L-Arabinose (R01762, EC 3.2.1.55). Catalysed by alpha-L-arabinofuranosidase: G4Q83_06455.
* sn-Glycerol 3-phosphate <=> Glycerone phosphate. sn-Glycerol 3-phosphate + NAD+ <=> Glycerone phosphate + NADH + H+ (R00842, EC 1.1.1.94). Catalysed by glycerol-3-phosphate dehydrogenase (NAD(P)+): G4Q83_18880.
* sn-Glycerol 3-phosphate <=> Glycerone phosphate. sn-Glycerol 3-phosphate + NADP+ <=> Glycerone phosphate + NADPH + H+ (R00844, EC 1.1.1.94). Catalysed by glycerol-3-phosphate dehydrogenase (NAD(P)+): G4Q83_18880.
* sn-Glycerol 3-phosphate <=> Glycerol. ATP + Glycerol <=> ADP + sn-Glycerol 3-phosphate (R00847, EC 2.7.1.30). Catalysed by glycerol kinase: glpK (G4Q83_19525).
* sn-Glycerol 3-phosphate <=> Glycerone phosphate. sn-Glycerol 3-phosphate + FAD <=> Glycerone phosphate + FADH2 (R00848, EC 1.1.5.3). Catalysed by glycerol-3-phosphate dehydrogenase: glpD (G4Q83_19535).
* 1-Organyl-2-lyso-sn-glycero-3-phosphocholine <=> 1-Radyl-2-acyl-sn-glycero-3-phosphocholine. 1-Radyl-2-acyl-sn-glycero-3-phosphocholine + H2O <=> 1-Organyl-2-lyso-sn-glycero-3-phosphocholine + Carboxylate (R07387, EC 3.1.1.4). Catalysed by phospholipase A1/A2: G4Q83_05965.
* 1,2-Diacyl-sn-glycerol <=> Phosphatidate. ATP + 1,2-Diacyl-sn-glycerol <=> ADP + Phosphatidate (R02240, EC 2.7.1.107). Catalysed by diacylglycerol kinase (ATP): G4Q83_21905.
* N-Acetyl-D-glucosamine 6-phosphate <=> D-Glucosamine 6-phosphate. N-Acetyl-D-glucosamine 6-phosphate + H2O <=> D-Glucosamine 6-phosphate + Acetate (R02059, EC 3.5.1.25). Catalysed by N-acetylglucosamine-6-phosphate deacetylase: nagA (G4Q83_19285).
* 3-(Methylthio)propanoate <=> 1,2-Dihydroxy-5-(methylthio)pent-1-en-3-one. 1,2-Dihydroxy-5-(methylthio)pent-1-en-3-one + Oxygen <=> 3-(Methylthio)propanoate + Formate + CO (R07363, EC 1.13.11.53). Catalysed by 1,2-dihydroxy-3-keto-5-methylthiopentene dioxygenase: G4Q83_07735.
* Phytic acid <=> Inositol 1,2,3,5,6-pentakisphosphate. Phytic acid + H2O <=> Inositol 1,2,3,5,6-pentakisphosphate + Orthophosphate (R03372, EC 3.1.3.26). Catalysed by 4-phytase / acid phosphatase: G4Q83_01245, G4Q83_02555.
* Globotriaosylceramide <=> Globoside. H2O + Globoside <=> N-Acetyl-D-galactosamine + Globotriaosylceramide (R05963, EC 3.2.1.52). Catalysed by hexosaminidase: G4Q83_03355.
* GM3 <=> GM2. GM2 + H2O <=> GM3 + N-Acetyl-D-galactosamine (R06004, EC 3.2.1.52). Catalysed by hexosaminidase: G4Q83_03355.
* Pectate <=> D-Galacturonate. Pectate + H2O <=> D-Galacturonate + Pectate (R01982, EC 3.2.1.15). Catalysed by polygalacturonase: G4Q83_12440, G4Q83_16225.
* Ethanolamine <=> Acetaldehyde. Ethanolamine <=> Acetaldehyde + Ammonia (R00749, EC 4.3.1.7). Catalysed by ethanolamine ammonia-lyase large subunit: G4Q83_12420; ethanolamine ammonia-lyase small subunit: G4Q83_12425.
* CDP-diacylglycerol <=> Phosphatidylglycerophosphate. CDP-diacylglycerol + sn-Glycerol 3-phosphate <=> CMP + Phosphatidylglycerophosphate (R01801, EC 2.7.8.5). Catalysed by CDP-diacylglycerol---glycerol-3-phosphate 3-phosphatidyltransferase: pgsA (G4Q83_05180).
* Cardiolipin <=> Phosphatidylglycerol. 2 Phosphatidylglycerol <=> Cardiolipin + Glycerol (R07390, EC 2.7.8.-). Catalysed by cardiolipin synthase A/B: cls (G4Q83_17535), cls (G4Q83_20825).
* D-Glucose 6-phosphate <=> D-Glucose. ATP + D-Glucose <=> ADP + D-Glucose 6-phosphate (R00299, EC 2.7.1.2). Catalysed by glucokinase: G4Q83_03385, G4Q83_12895.
* D-Glucose 6-phosphate <=> D-Fructose 6-phosphate (R00771, EC 5.3.1.9). Catalysed by glucose-6-phosphate isomerase: pgi.
* Lactosylceramide sulfate <=> Gangliotriaosylceramide-II3 sulfate. Gangliotriaosylceramide-II3 sulfate + H2O <=> Lactosylceramide sulfate + N-Acetyl-D-galactosamine (R12963, EC 3.2.1.52). Catalysed by hexosaminidase: G4Q83_03355.
* Glutathione <=> Cys-Gly. Glutathione + H2O <=> Cys-Gly + L-Glutamate (R00494, EC 3.4.19.13). Catalysed by gamma-glutamyltranspeptidase / glutathione hydrolase: ggt (G4Q83_06695), ggt (G4Q83_12610).

Name of this pathway: Metabolic pathways - Xanthomonas theicola
KEGG pathway xth01100
